AGORA2 Staphylococcus aureus M1462: Glycine, serine, alanine, and threonine metabolism
Organism: Staphylococcus aureus M1462
22 reactions and 23 genes.

- L-aspartate + ATP → 4-Phospho-L-aspartate + ADP in the cytosol. aspartate kinase, irreversible, encoded by 1158495.3.1190.peg or 1158495.3.1253.peg.
- L-Aspartate 4-semialdehyde + NADP+ + phosphate ⇌ 4-Phospho-L-aspartate + H+ + NADPH in the cytosol. aspartate-semialdehyde dehydrogenase (EC 1.2.1.11), encoded by 1158495.3.1189_2.peg.
- Choline + NAD+ → betaine aldehyde + H+ + NADH in the cytosol. choline dehydrogenase (EC 1.1.1.-, 1.1.1.1), encoded by U99_RS17030.
- betaine aldehyde + H2O + NAD+ → glycine betaine + 2 H+ + NADH in the cytosol. betaine-aldehyde dehydrogenase (EC 1.2.1.8), encoded by U99_RS17035.
- betaine aldehyde + H2O + NADP+ → glycine betaine + 2 H+ + NADPH in the cytosol. betaine-aldehyde dehydrogenase (EC 1.2.1.8), encoded by U99_RS17035.
- H+ + 3-hydroxypyruvate + NADH ⇌ D-glycerate + NAD+ in the cytosol. glycerate dehydrogenase (EC 1.1.1.29), encoded by U99_RS08310 or U99_RS15520.
- H+ + 3-hydroxypyruvate + NADPH ⇌ D-glycerate + NADP+ in the cytosol. Glycerate dehydrogenase (NADP) (EC 1.1.1.79, 1.1.1.81), encoded by U99_RS15520 or U99_RS08310.
- L-homoserine + NAD+ ⇌ L-Aspartate 4-semialdehyde + H+ + NADH in the cytosol. homoserine dehydrogenase (NADH) (EC 1.1.1.3), encoded by 1158495.3.1252.peg.
- L-homoserine + NADP+ ⇌ L-Aspartate 4-semialdehyde + H+ + NADPH in the cytosol. homoserine dehydrogenase (NADPH) (EC 1.1.1.3), encoded by 1158495.3.1252.peg.
- ATP + L-homoserine → ADP + H+ + O-phosphonato-L-homoserine(2-) in the cytosol. homoserine kinase (EC 2.7.1.39), encoded by 1158495.3.1250_6.peg.
- H2O + O-phosphonato-L-homoserine(2-) → phosphate + L-threonine in the cytosol. Threonine Synthase (EC 4.2.3.1), encoded by 1158495.3.1251.peg.
- L-threonine → Acetaldehyde + Glycine in the cytosol. Threonine aldolase, encoded by 1158495.3.1264.peg.
- Glycine + H+ + Lipoylprotein → S-Aminomethyldihydrolipoylprotein + CO2 in the cytosol. glycine-cleavage complex (EC 1.4.4.2), encoded by U99_RS11935 or U99_RS11940.
- S-Aminomethyldihydrolipoylprotein + 5,6,7,8-Tetrahydrofolate → Dihydrolipolprotein + 5,10-Methylenetetrahydrofolate + Ammonium in the cytosol. glycine cleavage complex (EC 2.1.2.10), encoded by U99_RS08045 and U99_RS11945.
- Dihydrolipolprotein + NAD+ → H+ + Lipoylprotein + NADH in the cytosol. glycine-cleavage complex (EC 1.8.1.4), encoded by (unknown gene and U99_RS08045) or (U99_RS11940 and U99_RS08045 and U99_RS11935).
- L-serine + 5,6,7,8-Tetrahydrofolate ⇌ Glycine + H2O + 5,10-Methylenetetrahydrofolate in the cytosol. Glycine Hydroxymethyltransferase, Reversible (EC 2.1.2.1), encoded by 1158495.3.2055.peg.
- Acetyl-CoA + Glycine → L-2-amino-3-oxobutanoic acid + CoA in the cytosol. glycine C-acetyltransferase irreversible, encoded by 1158495.3.503_4.peg.
- NAD+ + L-threonine → L-2-amino-3-oxobutanoic acid + H+ + NADH in the cytosol. L-threonine dehydrogenase (EC 1.1.1.103), encoded by 1158495.3.506.peg.
- L-threonine → 2-Oxobutanoate + Ammonium in the cytosol. L-Threonine Deaminase (EC 4.3.1.19), encoded by 1158495.3.1140_2.peg or 1158495.3.2003_3.peg.
- 3-Phospho-D-glycerate + NAD+ ⇌ 3-phosphonatooxypyruvate(3-) + H+ + NADH in the cytosol. 3-Phospho-D-glycerateNAD+ 2-oxidoreductase (EC 1.1.1.95), encoded by 1158495.3.1747.peg.
- 3-phosphonatooxypyruvate(3-) + L-glutamate → 2-Oxoglutarate + O-Phospho-L-serine in the cytosol. Phosphoserine Transaminase (EC 2.6.1.52), encoded by 1158495.3.1746_3.peg.
- H2O + O-Phospho-L-serine → phosphate + L-serine in the cytosol. Phosphoserine Phosphatase (L-Serine) (EC 3.1.3.3), encoded by 1158495.3.1748_4.peg.